# Cardiolipin Biosynthesis CL(a-13:0/a-21:0/i-21:0/a-13:0) (SMP0044882, PW045786)

Organism: Homo sapiens
Category: Metabolite Pathway / Disease

## Steps
1. NADH + Dihydroxyacetone phosphate + Hydrogen Ion => NAD + Glycerol 3-phosphate; enzyme: Glycerol-3-phosphate dehydrogenase [NAD(+)], cytoplasmic (GPD1)
2. Anteisotridecanoyl-CoA + Glycerol 3-phosphate => Coenzyme A + LPA(a-13:0/0:0); enzyme: Glycerol-3-phosphate acyltransferase 1, mitochondrial (GPAM)
3. Anteisoheneicosanoyl-CoA + LPA(a-13:0/0:0) => Coenzyme A + PA(a-13:0/a-21:0); enzyme: 1-acyl-sn-glycerol-3-phosphate acyltransferase epsilon (AGPAT5)
4. Cytidine triphosphate + PA(a-13:0/a-21:0) => CDP-DG(a-13:0/a-21:0) + Pyrophosphate; enzyme: Phosphatidate cytidylyltransferase 2 (CDS2); EC 2.7.7.41
5. CDP-DG(a-13:0/a-21:0) + Glycerol 3-phosphate => Cytidine monophosphate + PGP(a-13:0/a-21:0); enzyme: CDP-diacylglycerol--glycerol-3-phosphate 3-phosphatidyltransferase, mitochondrial (PGS1); EC 2.7.8.5
6. PGP(a-13:0/a-21:0) + Water => PG(a-13:0/a-21:0) + Phosphate; enzyme: Phosphatidylglycerophosphatase and protein-tyrosine phosphatase 1 (PTPMT1)
7. PG(a-13:0/a-21:0) + CDP-DG(i-21:0/a-13:0) => Cytidine monophosphate + CL(a-13:0/a-21:0/i-21:0/a-13:0); enzyme: Cardiolipin synthase (CRLS1)

## Linked pathways
Glycolysis via Dihydroxyacetone phosphate

## Proteins
Phosphatidate cytidylyltransferase 2 (CDS2, O95674); Cardiolipin synthase (CRLS1, Q9UJA2); CDP-diacylglycerol--glycerol-3-phosphate 3-phosphatidyltransferase, mitochondrial (PGS1, Q32NB8); Glycerol-3-phosphate acyltransferase 1, mitochondrial (GPAM, Q9HCL2); Glycerol-3-phosphate dehydrogenase [NAD(+)], cytoplasmic (GPD1, P21695); Phosphatidylglycerophosphatase and protein-tyrosine phosphatase 1 (PTPMT1, Q8WUK0); 1-acyl-sn-glycerol-3-phosphate acyltransferase epsilon (AGPAT5, Q9NUQ2)

## Metabolites
Anteisoheneicosanoyl-CoA; Anteisotridecanoyl-CoA; CDP-DG(a-13:0/a-21:0); CDP-DG(i-21:0/a-13:0); CL(a-13:0/a-21:0/i-21:0/a-13:0); Coenzyme A; Cytidine monophosphate; Cytidine triphosphate; Dihydroxyacetone phosphate; Glycerol 3-phosphate; Hydrogen Ion; LPA(a-13:0/0:0); NAD; NADH; PA(a-13:0/a-21:0); PG(a-13:0/a-21:0); PGP(a-13:0/a-21:0); Phosphate; Pyrophosphate; Water

## Summary
Cardiolipin (CL) is an important component of the inner mitochondrial membrane where it constitutes about 20% of the total lipid composition. It is essential for the optimal function of numerous enzymes that are involved in mitochondrial energy metabolism. (Wikipedia) Cardiolipin biosynthesis occurs mainly in the mitochondria, but there also exists an alternative synthesis route for CDP-diacylglycerol that takes place in the endoplasmic reticulum. This second route may supplement this pathway. All membrane-localized enzymes are coloured dark green in the image. First, dihydroxyacetone phosphate (or glycerone phosphate) from glycolysis is used by the cytosolic enzyme glycerol-3-phosphate dehydrogenase [NAD(+)] to synthesize sn-glycerol 3-phosphate. Second, the mitochondrial outer membrane enzyme glycerol-3-phosphate acyltransferase esterifies an acyl-group to the sn-1 position of sn-glycerol 3-phosphate to form 1-acyl-sn-glycerol 3-phosphate (lysophosphatidic acid or LPA). Third, the enzyme 1-acyl-sn-glycerol-3-phosphate acyltransferase converts LPA into phosphatidic acid (PA or 1,2-diacyl-sn-glycerol 3-phosphate) by esterifying an acyl-group to the sn-2 position of the glycerol backbone. PA is then transferred to the inner mitochondrial membrane to continue cardiolipin synthesis. Fourth, magnesium-dependent phosphatidate cytidylyltransferase catalyzes the conversion of PA into CDP-diacylglycerol. Fifth, CDP-diacylglycerol--glycerol-3-phosphate 3-phosphatidyltransferase synthesizes phosphatidylglycerophosphate (PGP). Sixth, phosphatidylglycerophosphatase and protein-tyrosine phosphatase dephosphorylates PGP to form phosphatidylglycerol (PG). Last, cardiolipin synthase catalyzes the synthesis of cardiolipin by transferring a phosphatidyl group from a second CDP-diacylglycerol to PG. It requires a divalent metal cation cofactor. Newly synthesized cardiolipins undergo remodeling, a process carried out by the enzyme tafazzin. A mutated tafazzin gene disrupts this post-synthetic remodeling and causes Barth syndrome (BTHS), an X-linked human disease (PMID: 16973164). BTHS patients seem to lack acyl specificity and consequently, many potential cardiolipin species can exist (PMID: 16226238).

## References
PMID 16678169, PMID 21173190, PMID 22409430, PMID 18238778, PMID 16460752, PMID 24549054, PMID 7772607, PMID 14702039, PMID 17974005